1249654.3 (emmamglass/PATHGENN): Purine metabolism
Organism: Ehrlichia chaffeensis str. Osceola
47 reactions and 33 genes.
The model file names no subsystems; reactions are grouped by the subsystem or pathway that their identifiers have in BiGG, VMH, KEGG or MetaCyc, so a group may be only a fragment of its pathway.
Gene identifiers with a prefix, such as ech:ECH_0139, appear to be sequence matches in KEGG and can belong to other species.

reaction | equation | compartment | EC | gene rule | PMID
rxn28100_c: Glutamine Ribosylpyrophosphate 5-Phosphate Amidotransferase | L-Glutamine + PRPP + H2O → PPi + L-Glutamate + 5-Phosphoribosylamine + H+ | cytosol | 2.4.2.14 | ech:ECH_0139 | -
rxn27916_c: Phosphoribosylglycinamide Synthetase | ATP + Glycine + 5-Phosphoribosylamine → GAR + ADP + Phosphate + H+ | cytosol | 6.3.4.13 | ech:ECH_1006 | -
rxn32750_c: Phosphoribosylglycinamide Formyltransferase | 10-Formyltetrahydrofolate + GAR ⇌ H+ + Tetrahydrofolate + N-Formyl-GAR | cytosol | 2.1.2.2 | echj:ECHJAX_0744 | -
rxn27692_c: 10-Formyltetrahydrofolate:5'-phosphoribosyl-5-amino-4- | 10-Formyltetrahydrofolate + AICAR ⇌ FAICAR + Tetrahydrofolate | cytosol | 2.1.2.3 | echs:ECHOSC_0103 | -
rxn30710_c: IMP 1,2-hydrolase (decyclizing) | FAICAR → H2O + IMP | cytosol | 2.1.2.3, 3.5.4.10 | echs:ECHOSC_0103 | -
rxn27686_c: ADENYLOSUCCINATE-SYNTHASE-RXN | GTP + L-Aspartate + IMP → Phosphate + GDP + Adenylosuccinate + 2 H+ | cytosol | 6.3.4.4 | ech:ECH_0461 | -
rxn27708_c: 6-N-(1,2-dicarboxyethyl)AMP AMP-lyase | Adenylosuccinate ⇌ AMP + Fumarate | cytosol | 4.3.2.2 | echj:ECHJAX_0295 | -
rxn35698_c: 6-N-(1,2-Dicarboxyethyl)Amp Amp-Lyase | SAICAR ⇌ AICAR + Fumarate | cytosol | 4.3.2.2 | echj:ECHJAX_0295 | -
rxn30907_c: 5'-AMP nucleotidase | H2O + IMP ⇌ Inosine + Phosphate | cytosol | 3.1.3.5, 3.1.3.99 | ech:ECH_0791 | -
rxn27944_c: IMP dehydrogenase | H2O + NAD + IMP ⇌ NADH + H+ + XMP | cytosol | 1.1.1.205 | mru:mru_1208 or echa:ECHHL_0189 | -
rxn33762_c: Xanthosine 5'-Phosphate Phosphohydrolase | XMP + H2O → Xanthosine + Phosphate | cytosol | 3.1.3.5 | ech:ECH_0791 | -
rxn27919_c: Gmp Synthetase | ATP + NH3 + XMP → PPi + AMP + 3 H+ + GMP | cytosol | 6.3.4.1, 6.3.5.2 | ech:ECH_0123 | -
rxn30908_c: 5'-AMP nucleotidase | GMP + H2O ⇌ Guanosine + Phosphate | cytosol | 3.1.3.5 | ech:ECH_0791 | -
rxn32176_c: Guanylate Kinase | ATP + H+ + GMP ⇌ ADP + GDP | cytosol | 2.7.4.8 | ech:ECH_0322 | -
rxn38134_c: GMP synthase | H2O + ATP + L-Glutamine + XMP → PPi + AMP + L-Glutamate + 3 H+ + GMP | cytosol | 6.3.5.2 | ech:ECH_0123 | -
rxn00837_c: Inosine-5'-Phosphate:Nadp+ Oxidoreductase (Aminating) | NADP + NH3 + IMP → NADPH + 2 H+ + GMP | cytosol | 1.6.6.8, 1.7.1.7 | - | -
rxn32174_c: Phosphoribosylformylglycinamidine Synthase | N-Formyl-GAR + H2O + ATP + L-Glutamine → ADP + Phosphate + L-Glutamate + H+ + 5'-Phosphoribosylformylglycinamidine | cytosol | 6.3.5.3 | tnr:Thena_1233 | -
rxn32851_c: Phosphoribosylformylglycinamidine Cyclo-Ligase | 5'-Phosphoribosylformylglycinamidine + ATP ⇌ AIR + ADP + Phosphate + H+ | cytosol | 6.3.3.1 | ech:ECH_0342 or kbs:EPA93_31380 or clt:CM240_2724 | -
rxn05114_c: 5-Amino-1-(5-Phospho-D-Ribosyl)Imidazole:Carbon-Dioxide Ligase (Adp-Forming) | ATP + H2CO3 + AIR → 5-phosphoribosyl-5-carboxyaminoimidazole + ADP + Phosphate + 2 H+ | cytosol | 6.3.4.18 | echs:ECHOSC_0140 | -
rxn33256_c: Guanine Deaminase | Guanine + H2O + H+ → XAN + NH3 | cytosol | 3.5.4.3 | rru:Rru_A0650 | -
rxn33365_c: Xmp:Pyrophosphate Phosphoribosyltransferase | PRPP + XAN → PPi + H+ + XMP | cytosol | 2.4.2.22, 2.4.2.8 | - | -
rxn33573_c: ATP:IDP phosphotransferase | IDP + ATP ⇌ ITP + ADP | cytosol | 2.7.4.6 | ech:ECH_1117 | -
rxn14393_c: ATP:ADP phosphatransferase | → | several | - | ech:ECH_1117 | - Closed in the default model.
rxn33024_c: Gdp Phosphotransferase | ATP + GDP ⇌ ADP + GTP | cytosol | 2.7.4.6 | ech:ECH_1117 | -
rxn02517_c: Atp:Didp Phosphotransferase | dIDP + ATP ⇌ dITP + ADP | cytosol | 2.7.4.6 | ech:ECH_1117 | -
rxn31973_c: 5'-Nucleotidase | H2O + AMP → Adenosine + Phosphate | cytosol | 3.1.3.5 | ech:ECH_0791 | -
rxn32378_c: 2'-Deoxyguanosine 5'-monophosphate phosphohydrolase | dGMP + H2O → Phosphate + Deoxyguanosine | cytosol | 3.1.3.5 | ech:ECH_0791 | -
rxn01352_c: dGTP triphosphohydrolase | dGTP + H2O ⇌ Deoxyguanosine + Triphosphate + H+ | cytosol | 3.1.5.1 | ech:ECH_0688 | -
rxn33474_c: 2'-Deoxyadenosine 5'-monophosphate phosphohydrolase | dAMP + H2O → Deoxyadenosine + Phosphate | cytosol | 3.1.3.5 | ech:ECH_0791 | -
rxn35429_c: Adenylate Cyclase, Nucleus | ATP → cAMP + PPi + H+ | cytosol | 4.6.1.1 | lep:Lepto7376_4199 or rhl:LPU83_pLPU83d0820 | -
rxn35443_c: Guanylate Cyclase, Nucleus | GTP → cGMP + PPi + H+ | cytosol | 4.6.1.1, 4.6.1.2 | lep:Lepto7376_4199 or rhl:LPU83_pLPU83d0820 | -
rxn30429_c: 2'-Deoxyguanosine 5'-diphosphate:oxidized-thioredoxin | GDP + trdrd ⇌ H2O + dGDP + trdox | cytosol | 1.17.4.1 | ech:ECH_0459 or ech:ECH_0766 | -
rxn33383_c: Dgdp Phosphotransferase | dGDP + ATP ⇌ ADP + dGTP | cytosol | 2.7.4.6 | ech:ECH_1117 | -
rxn32939_c: Dgmp Phosphotransferase | ATP + H+ + dGMP ⇌ ADP + dGDP | cytosol | 2.7.4.12, 2.7.4.8 | ech:ECH_0322 | -
rxn30428_c: 2'-Deoxyadenosine 5'-diphosphate:oxidized-thioredoxin | ADP + trdrd ⇌ H2O + dADP + trdox | cytosol | 1.17.4.1 | ech:ECH_0459 or ech:ECH_0766 | -
rxn31847_c: Dadp Phosphotransferase | dADP + ATP ⇌ dATP + ADP | cytosol | 2.7.4.6 | ech:ECH_1117 | -
rxn32473_c: Atp:Damp Phosphotransferase | ATP + H+ + dAMP ⇌ ADP + dADP | cytosol | 2.7.4.11, 2.7.4.3 | echa:ECHHL_0368 | -
rxn33412_c: Guanosine-5'-Triphosphate,3'-Diphosphate Pyrophosphatase | Guanosine 5'-triphosphate,3'-diphosphate + H2O → Guanosine 3',5'-bis(diphosphate) + Phosphate + H+ | cytosol | 3.6.1.11, 3.6.1.40 | top:TOPB45_0837 | -
rxn37546_c: Phosphoribosylaminoimidazole-Succinocarboxamide Synthetase | 5'-Phosphoribosyl-4-carboxy-5-aminoimidazole + ATP + L-Aspartate → SAICAR + ADP + Phosphate + 2 H+ | cytosol | 6.3.2.6 | ech:ECH_0290 | -
rxn27685_c: Adenylokinase | ATP + AMP + H+ ⇌ 2 ADP | cytosol | 2.7.4.3 | echa:ECHHL_0368 | -
rxn38233_c: 3.6.4.9-RXN | H2O + ATP → ADP + Phosphate + H+ | cytosol | 3.6.1.15, 3.6.1.3, 3.6.1.5 | ges:VT84_08615 | -
rxn33490_c: Sulfate Adenylyltransferase | APS + PPi → Sulfate + ATP | cytosol | 2.7.7.4 | taz:TREAZ_1731 or cdq:BOQ54_18705 or star:G3545_22785 or rpe:RPE_1761 | -
rxn27688_c: Adenylylsulfate Kinase | ATP + APS ⇌ 3-phosphoadenylylsulfate + ADP + H+ | cytosol | 2.7.1.25 | taz:TREAZ_1731 or cdq:BOQ54_18705 or star:G3545_22785 or rpe:RPE_1761 | -
rxn05115_c: 5-carboxyamino-1-(5-phospho-D-ribosyl)imidazole carboxymutase | 5'-Phosphoribosyl-4-carboxy-5-aminoimidazole → H+ + 5-phosphoribosyl-5-carboxyaminoimidazole | cytosol | 5.4.99.18 | ech:ECH_0160 | -
rxn35431_c: APS:ATP adenylyltransferase | ATP + APS → AppppA + Sulfate + H+ | cytosol | 2.7.7.53 | tha:TAM4_325 | -
rxn35428_c: ADP:ATP adenylyltransferase | ATP + ADP → Phosphate + H+ + AppppA | cytosol | 2.7.7.53 | tha:TAM4_325 | -
rxn15112_c: Ribose-5-phosphate:ammonia ligase (ADP-forming) | ATP + NH3 + alpha-D-Ribose 5-phosphate → ADP + Phosphate + H+ + 5-Phosphoribosylamine | cytosol | 6.3.4.7 | - | -

Genes: ech:ECH_0461, ech:ECH_0139, rru:Rru_A0650, ech:ECH_0342, kbs:EPA93_31380, clt:CM240_2724, ech:ECH_0688, ech:ECH_1117, ech:ECH_0791, lep:Lepto7376_4199, rhl:LPU83_pLPU83d0820, ech:ECH_0459, ech:ECH_0766, tnr:Thena_1233, top:TOPB45_0837, ech:ECH_0290, echa:ECHHL_0368, ges:VT84_08615, echj:ECHJAX_0295, ech:ECH_1006, mru:mru_1208, echa:ECHHL_0189, echs:ECHOSC_0140, taz:TREAZ_1731, cdq:BOQ54_18705, star:G3545_22785, rpe:RPE_1761, ech:ECH_0123, echs:ECHOSC_0103, ech:ECH_0322, ech:ECH_0160, echj:ECHJAX_0744, tha:TAM4_325